gimme_output (diCenzo-GC/Tn-Core): Nicotinate and nicotinamide metabolism
Organism: an organism or community that the file does not name
9 reactions and 10 genes.
The model file names no subsystems; reactions are grouped by the subsystem or pathway that their identifiers have in BiGG, VMH, KEGG or MetaCyc, so a group may be only a fragment of its pathway.

- O2 + L-Aspartate => H+ + H2O2 + Iminoaspartate in the cytosol. L-aspartate oxidase (EC 1.4.3.16), encoded by smc02599. PROTEIN_ASSOCIATION:nadB;KEGG_RID:R00481;PROTEIN_CLASS:1.4.3.16
- Glycerone-phosphate + Iminoaspartate => H+ + 2 H2O + Phosphate + Quinolinate in the cytosol. quinolinate synthase (EC 2.5.1.72), encoded by smc02601. PROTEIN_ASSOCIATION:nadA;KEGG_RID:R04292
- 2 H+ + Quinolinate + PRPP => CO2 + PPi + Nicotinate ribonucleotide in the cytosol. Nicotinate-nucleotide:pyrophosphate phosphoribosyltransferase (EC 2.4.2.19), encoded by smc02598. PROTEIN_ASSOCIATION:nadC;KEGG_RID:R03348;PROTEIN_CLASS:2.4.2.19
- ATP + Nicotinate ribonucleotide <=> PPi + Deamido-NAD in the cytosol. ATP:nicotinamide-nucleotide adenylyltransferase (EC 2.7.7.1, 2.7.7.18), encoded by smc03778. PROTEIN_ASSOCIATION:nadD;KEGG_RID:R03005;PROTEIN_CLASS:2.7.7.1
- ATP + NH3 + Deamido-NAD => NAD + PPi + AMP in the cytosol. Deamino-NAD+:ammonia ligase (AMP-forming) (EC 6.3.1.5, 6.3.5.1), encoded by smb20649 or smc00161. PROTEIN_ASSOCIATION:(nadE or nadE);KEGG_RID:R00189;PROTEIN_CLASS:6.3.1.5
- ATP + H2O + L-Glutamine + Deamido-NAD => NAD + PPi + L-Glutamate + AMP in the cytosol. Deamido-NAD+:L-glutamine amido-ligase (AMP-forming) (EC 6.3.5.1), encoded by smc00161. PROTEIN_ASSOCIATION:nadE;KEGG_RID:R00257;PROTEIN_CLASS:6.3.5.1
- PPi + Nicotinate ribonucleotide <=> H+ + Niacin + PRPP in the cytosol. Nicotinate D-ribonucleotide:pyrophosphate phosphoribosyltransferase (EC 2.4.2.11), encoded by smc02276. PROTEIN_ASSOCIATION:pncB;KEGG_RID:R01724;PROTEIN_CLASS:2.4.2.11
- Phosphate + Nicotinate D-ribonucleoside <=> Niacin + Ribose 1-phosphate in the cytosol. Nicotinate D-ribonucleoside:orthophosphate ribosyltransferase (EC 2.4.2.1), encoded by smc00850 or smc04123. PROTEIN_ASSOCIATION:(smc00850 or deoD);KEGG_RID:R02295;PROTEIN_CLASS:2.4.2.1
- ATP + NAD <=> ADP + NADP in the cytosol. ATP:NAD+ 2'-phosphotransferase (EC 2.7.1.23), encoded by smc01331. PROTEIN_ASSOCIATION:ppnK;KEGG_RID:R00104;PROTEIN_CLASS:2.7.1.23